Cardiolipin Biosynthesis CL(i-13:0/i-19:0/i-24:0/a-21:0)[rac] (SMP0474664)

Organism: Homo sapiens
Category: Metabolite Pathway / Metabolic

Summary:
Cardiolipin (CL) is an important component of the inner mitochondrial membrane where it constitutes about 20% of the total lipid composition. It is essential for the optimal function of numerous enzymes that are involved in mitochondrial energy metabolism (Wikipedia). Cardiolipin biosynthesis occurs mainly in the mitochondria, but there also exists an alternative synthesis route for CDP-diacylglycerol that takes place in the endoplasmic reticulum. This second route may supplement this pathway. All membrane-localized enzymes are coloured dark green in the image. First, dihydroxyacetone phosphate (or glycerone phosphate) from glycolysis is used by the cytosolic enzyme glycerol-3-phosphate dehydrogenase [NAD(+)] to synthesize sn-glycerol 3-phosphate. Second, the mitochondrial outer membrane enzyme glycerol-3-phosphate acyltransferase esterifies an acyl-group to the sn-1 position of sn-glycerol 3-phosphate to form 1-acyl-sn-glycerol 3-phosphate (lysophosphatidic acid or LPA). Third, the enzyme 1-acyl-sn-glycerol-3-phosphate acyltransferase converts LPA into phosphatidic acid (PA or 1,2-diacyl-sn-glycerol 3-phosphate) by esterifying an acyl-group to the sn-2 position of the glycerol backbone. PA is then transferred to the inner mitochondrial membrane to continue cardiolipin synthesis. Fourth, magnesium-dependent phosphatidate cytidylyltransferase catalyzes the conversion of PA into CDP-diacylglycerol. Fifth, CDP-diacylglycerol--glycerol-3-phosphate 3-phosphatidyltransferase synthesizes phosphatidylglycerophosphate (PGP). Sixth, phosphatidylglycerophosphatase and protein-tyrosine phosphatase dephosphorylates PGP to form phosphatidylglycerol (PG). Last, cardiolipin synthase catalyzes the synthesis of cardiolipin by transferring a phosphatidyl group from a second CDP-diacylglycerol to PG. It requires a divalent metal cation cofactor.

References:
PMID 16678169, PMID 21173190, PMID 22409430, PMID 16460752, PMID 24549054, PMID 7772607, PMID 14702039, PMID 17974005